thiamine salvage II in an organism or community that the file does not name
Subsystem of output_pathwaytools_HS (PaulineGHG/aucomana), a genome-scale metabolic model of an organism or community that the file does not name. It holds 3 reactions and 3 genes.

1. hydroxyethylthiazole kinase (THIAZOLSYN3-RXN)
   ATP + 5-(2-hydroxyethyl)-4-methylthiazole → H+ + ADP + 4-methyl-5-(2-phosphooxyethyl)thiazole  (cytosol)
   Genes: CP000802_1_2230

2. thiamine-phosphate pyrophosphorylase (THI-P-SYN-RXN)
   4-methyl-5-(2-phosphooxyethyl)thiazole + 4-amino-2-methyl-5-(diphosphooxymethyl)pyrimidine + H+ → thiamine phosphate + diphosphate  (cytosol)
   Genes: CP000802_1_4228

3. thiamine-monophosphate kinase (THI-P-KIN-RXN)
   thiamine phosphate + ATP → thiamine diphosphate + ADP  (cytosol)
   Genes: CP000802_1_0487